One subsystem of Path2Models BMID000000142530, a genome-scale metabolic model of Lactobacillus rhamnosus (strain ATCC 53103 / GG): 18 reactions and 14 genes.
The model assigns no subsystems; reactions are grouped by the KEGG pathway of their KEGG reaction, so a group may be only a fragment of its pathway. Arrows are two-way because the pipeline did not curate directions.

- H(+) + 2 pyruvate <=> CO(2) + 2-acetyllactate in the intracellular. pyruvate:pyruvate acetaldehydetransferase (decarboxylating) (EC 2.2.1.6, 4.1.3.18), encoded by LRHM_1822 or MetaCyc_GCGS_1877_MONOMER. KEGG R00006, R00226.
- H(+) + 2-acetyllactate + NADPH <=> NADP(+) + 2,3-dihydroxy-3-methylbutanoate in the intracellular. 2,3-Dihydroxy-3-methylbutanoate:NADP+ oxidoreductase (isomerizing) (EC 1.1.1.86), no gene assigned. KEGG R03051, R04439.
- 2,3-dihydroxy-3-methylbutanoate <=> H2O + 3-methyl-2-oxobutanoate in the intracellular. 2,3-Dihydroxy-3-methylbutanoate hydro-lyase (EC 4.2.1.9), no gene assigned. KEGG R01209, R04441.
- 3-methyl-2-oxobutanoate + L-glutamate <=> L-valine zwitterion + 2-oxoglutarate in the intracellular. L-Valine:2-oxoglutarate aminotransferase (EC 2.6.1.42, 2.6.1.6), encoded by LRHM_1950 or MetaCyc_GCGS_2005_MONOMER. KEGG R01214.
- H(+) + uracil + NADPH <=> NADP(+) + 5,6-dihydrouracil in the intracellular. 5,6-Dihydrouracil:NADP+ oxidoreductase (EC 1.3.1.1, 1.3.1.2), no gene assigned. KEGG R00978.
- H2O + 5,6-dihydrouracil <=> H(+) + N-carbamoyl-beta-alaninate in the intracellular. 5,6-Dihydrouracil amidohydrolase (EC 3.5.2.2), encoded by MetaCyc_GCGS_2062_MONOMER. KEGG R02269.
- 2 H(+) + H2O + N-carbamoyl-beta-alaninate <=> CO(2) + beta-alanine zwitterion + NH4(+) in the intracellular. N-Carbamoyl-beta-alanine amidohydrolase (EC 3.5.1.6), no gene assigned. KEGG R00905.
- H(+) + N-[(R)-4-phosphonatopantothenoyl]-L-cysteinate <=> CO(2) + D-pantetheine 4'-phosphate in the intracellular. N-[(R)-4'-Phosphopantothenoyl]-L-cysteine carboxy-lyase (EC 4.1.1.36), encoded by LRHM_1608. KEGG R03269.
- H(+) + D-pantetheine 4'-phosphate + ADP <=> pantetheine + ATP in the intracellular. ATP:pantothenate 4'-phosphotransferase (EC 2.7.1.33, 2.7.1.34), encoded by LRHM_1893. KEGG R02971.
- H(+) + ATP + D-pantetheine 4'-phosphate <=> diphosphate(3-) + 3'-dephospho-CoA(2-) in the intracellular. ATP:pantetheine-4'-phosphate adenylyltransferase (EC 2.7.7.3), encoded by LRHM_1278 or MetaCyc_GCGS_1321_MONOMER. KEGG R03035.
- H(+) + CoA + ADP <=> ATP + 3'-dephospho-CoA(2-) in the intracellular. ATP:dephospho-CoA 3'-phosphotransferase (EC 2.7.1.24), encoded by LRHM_1695 or MetaCyc_GCGS_1740_MONOMER. KEGG R00130.
- H2O + 3'-dephospho-CoA(2-) <=> 2 H(+) + AMP + D-pantetheine 4'-phosphate in the intracellular. Dephospho-CoA nucleotidohydrolase (EC 3.6.1.9), encoded by LRHM_1278. KEGG R03036.
- H2O + holo-[acyl-carrier protein] <=> apo-[acyl-carrier protein] + D-pantetheine 4'-phosphate in the intracellular. [Acyl-carrier-protein] 4'-pantetheine-phosphohydrolase (EC 3.1.4.14), no gene assigned. KEGG R01623.
- CoA + apo-[acyl-carrier protein] <=> adenosine 3',5'-bisphosphate + holo-[acyl-carrier protein] in the intracellular. CoA:apo-[acyl-carrier-protein] pantetheinephosphotransferase (EC 2.7.8.-, 2.7.8.7), encoded by LRHM_2434 or MetaCyc_GCGS_2503_MONOMER. KEGG R01625.
- H(+) + diphosphate(3-) + AMP + N-[(R)-4-phosphonatopantothenoyl]-L-cysteinate <=> ATP + (R)-4'-phosphopantothenate + L-cysteine zwitterion in the intracellular. (R)-4'-Phosphopantothenate:L-cysteine ligase (EC 6.3.2.5), encoded by LRHM_1608. KEGG R04230.
- (R)-4'-phosphopantothenate + L-cysteine zwitterion + CTP(3-) <=> H(+) + diphosphate(3-) + CMP + N-[(R)-4-phosphonatopantothenoyl]-L-cysteinate in the intracellular. (R)-4'-Phosphopantothenate:L-cysteine ligase (EC 6.3.2.5), encoded by LRHM_1608 or MetaCyc_GCGS_1652_MONOMER. KEGG R04231.
- H(+) + N-[(R)-4-phosphonatopantothenoyl]-L-cysteinate + ADP <=> ATP + N-[(R)-pantothenoyl]-L-cysteinate in the intracellular. ATP:pantothenate 4'-phosphotransferase (EC 2.7.1.33), encoded by LRHM_1893. KEGG R04391.
- H(+) + (R)-4'-phosphopantothenate + ADP <=> ATP + (R)-pantothenate in the intracellular. ATP:pantothenate 4'-phosphotransferase (EC 2.7.1.33), encoded by LRHM_1893. KEGG R03018.

Subsystem: Pantothenate and CoA biosynthesis